Lipoic acid metabolism in Oligotropha carboxidovorans (strain ATCC 49405 / DSM 1227 / OM5)
Subsystem of Path2Models BMID000000140297, a genome-scale metabolic model of Oligotropha carboxidovorans (strain ATCC 49405 / DSM 1227 / OM5). It holds 4 reactions and 2 genes.
The model assigns no subsystems; reactions are grouped by the KEGG pathway of their KEGG reaction, so a group may be only a fragment of its pathway. Arrows are two-way because the pipeline did not curate directions.

1. protein N6-(octanoyl)lysine:sulfur sulfurtransferase, EC 2.8.1.8
   2 5'-deoxyadenosine + 2 L-methionine zwitterion + a [lipoyl-carrier protein] N6-lipoyl-L-lysine <-> 2 S-adenosyl-L-methionine + Protein N6-(octanoyl)lysine + 2 a sulfur acceptor  (intracellular)
   Genes: OCAR_6091

2. octanoyl-[acp]:protein N6-octanoyltransferase, EC 2.3.1.181
   apoprotein + octanoyl-[acyl-carrier protein] <-> Protein N6-(octanoyl)lysine + holo-[acyl-carrier protein]  (intracellular)
   Genes: OCAR_5741

3. lipoyl-[acp]:protein N6-lipoyltransferase, EC 2.3.1.181
   holo-[acyl-carrier protein] + a [lipoyl-carrier protein] N6-lipoyl-L-lysine <-> Lipoyl-[acp] + apoprotein  (intracellular)
   Genes: OCAR_5741

4. octanoyl-[acp]:sulfur sulfurtransferase, EC 2.8.1.8
   2 5'-deoxyadenosine + 2 L-methionine zwitterion + Lipoyl-[acp] <-> 2 S-adenosyl-L-methionine + 2 a sulfur acceptor + octanoyl-[acyl-carrier protein]  (intracellular)
   Genes: OCAR_6091